Cardiolipin Biosynthesis CL(12:0/16:1(9Z)/16:1(11Z)/26:0) (PW007417)

Organism: Saccharomyces cerevisiae S288C
Source: YMDB

Metabolites
Coenzyme A; Glycerol 3-phosphate; Pyrophosphate; LPA(16:0/0:0); Cytidine triphosphate; Palmityl-CoA; Dihydroxyacetone phosphate; Cytidine monophosphate; NADPH; NADP; hexadec-2-enoyl-CoA; palmitoyl-CoA; hydron; water; phosphate; PA(12:0/16:1(9Z)); PA(16:0/16:1(9Z)); CL(12:0/16:1(9Z)/16:1(11Z)/26:0); 1-MLCL(0:0/16:0/16:0/16:0); 2-MLCL(16:0/16:0/16:0/0:0); CDP-DG(12:0/16:1(9Z)); CDP-DG(16:1(11Z)/26:0); PGP(16:0/16:0); PG(16:0/16:0); Glycerone phosphate